Cholesterol metabolism in Mogibacterium sp CM50
Subsystem of AGORA2 Mogibacterium sp CM50, a genome-scale metabolic model of Mogibacterium sp CM50, version 2.01. It holds 4 reactions and 3 genes.
Reactions are grouped by the subsystem they have in other AGORA2 strains.

- Dimethylallyl diphosphate + Isopentenyl diphosphate -> Geranyl diphosphate + Diphosphate in the cytoplasm. Dimethylallyltranstransferase (EC 2.5.1.1), encoded by unknown gene and HMPREF1152_RS07810 and unknown genes. Rhea 22411; KEGG R01658; MetaNetX MNXR97512.
- Geranyl diphosphate + Isopentenyl diphosphate -> Farnesyl diphosphate + Diphosphate in the cytoplasm. Geranyltranstransferase (EC 2.5.1.10), encoded by unknown gene and HMPREF1152_RS07810 and unknown genes. Rhea 19364; KEGG R02003; MetaNetX MNXR99634.
- Farnesyl diphosphate + Isopentenyl diphosphate -> 2-trans,6-trans,10-trans-geranylgeranyl diphosphate(3-) + Diphosphate in the cytoplasm. Farnesyltranstransferase (EC 2.5.1.29), encoded by HMPREF1152_RS03430. MetaNetX MNXR55435.
- Farnesyl diphosphate + Isopentenyl diphosphate -> Diphosphate + trans,trans,cis-Geranylgeranyl diphosphate in the cytoplasm. Farnesyltranstransferase (Trans, Trans, Cis-Geranylgeranyl Diphosphate-Generating) (EC 2.5.1.-), encoded by HMPREF1152_RS08460. MetaNetX MNXR99666.